A KEGG organism pathway
Organism: Francisella philomiragia GA01-2794 (Prokaryotes > Bacteria > other Gammaproteobacteria > Francisella)
The steps and any description are KEGG's general ones. This genome's genes are matched to them by orthology.

## Reactions
- epsilon-Caprolactone => 6-Hydroxyhexanoic acid. epsilon-Caprolactone + H2O <=> 6-Hydroxyhexanoic acid (R03751, EC 3.1.1.83). Catalysed by epsilon-lactone hydrolase: LA55_825.
- (4R,7R)-4-Isopropenyl-7-methyl-2-oxo-oxepanone => (3R)-6-Hydroxy-3-isopropenyl-heptanoate. (4R,7R)-4-Isopropenyl-7-methyl-2-oxo-oxepanone + H2O <=> (3R)-6-Hydroxy-3-isopropenyl-heptanoate (R06390, EC 3.1.1.83). Catalysed by epsilon-lactone hydrolase: LA55_825.
- 1-Hydroxymethylnaphthalene => 1-Naphthaldehyde. 1-Hydroxymethylnaphthalene + NAD+ <=> 1-Naphthaldehyde + NADH + H+ (R06917, EC 1.1.1.1). Catalysed by S-(hydroxymethyl)glutathione dehydrogenase / alcohol dehydrogenase: LA55_405.
- (2-Naphthyl)methanol => 2-Naphthaldehyde. (2-Naphthyl)methanol + NAD+ <=> 2-Naphthaldehyde + NADH + H+ (R06927, EC 1.1.1.1). Catalysed by S-(hydroxymethyl)glutathione dehydrogenase / alcohol dehydrogenase: LA55_405.

This pathway is Degradation of aromatic compounds - Francisella philomiragia GA01-2794.
KEGG pathway fpz01220
Class: Pathway map
